GCF_001423055 (apachecolab/GEM-Generation-Pipeline): Transport, Inner Membrane (part 1 of 2)
Organism: an organism or community that the file does not name
155 reactions and 111 genes.
The model file names no subsystems; reactions are grouped by the subsystem or pathway that their identifiers have in BiGG, VMH, KEGG or MetaCyc, so a group may be only a fragment of its pathway.

- 1,2-Diacyl-sn-glycerol (didodecanoyl, n-C12:0) [periplasm] -> 1,2-Diacyl-sn-glycerol (didodecanoyl, n-C12:0) [cytosol]. 1,2 diacylglycerol transport via flipping (periplasm to cytoplasm, n-C12:0), no gene assigned. MetaNetX MNXR94675.
- 1,2-Diacyl-sn-glycerol (ditetradecanoyl, n-C14:0) [periplasm] -> 1,2-Diacyl-sn-glycerol (ditetradecanoyl, n-C14:0) [cytosol]. 1,2 diacylglycerol transport via flipping (periplasm to cytoplasm, n-C14:0), no gene assigned. MetaNetX MNXR94676.
- 1,2-Diacyl-sn-glycerol (ditetradec-7-enoyl, n-C14:1) [periplasm] -> 1,2-Diacyl-sn-glycerol (ditetradec-7-enoyl, n-C14:1) [cytosol]. 1,2 diacylglycerol transport via flipping (periplasm to cytoplasm, n-C14:1), no gene assigned. MetaNetX MNXR94677.
- 1,2-Diacyl-sn-glycerol (dihexadecanoyl, n-C16:0) [periplasm] -> 1,2-Diacyl-sn-glycerol (dihexadecanoyl, n-C16:0) [cytosol]. 1,2 diacylglycerol transport via flipping (periplasm to cytoplasm, n-C16:0), no gene assigned. MetaNetX MNXR94678.
- 1,2-Diacyl-sn-glycerol (dihexadec-9-enoyl, n-C16:1) [periplasm] -> 1,2-Diacyl-sn-glycerol (dihexadec-9-enoyl, n-C16:1) [cytosol]. 1,2 diacylglycerol transport via flipping (periplasm to cytoplasm, n-C16:1), no gene assigned. MetaNetX MNXR94679.
- 1,2-Diacyl-sn-glycerol (dioctadecanoyl, n-C18:0) [periplasm] -> 1,2-Diacyl-sn-glycerol (dioctadecanoyl, n-C18:0) [cytosol]. 1,2 diacylglycerol transport via flipping (periplasm to cytoplasm, n-C18:0), no gene assigned. MetaNetX MNXR94680.
- 1,2-Diacyl-sn-glycerol (dioctadec-11-enoyl, n-C18:1) [periplasm] -> 1,2-Diacyl-sn-glycerol (dioctadec-11-enoyl, n-C18:1) [cytosol]. 1,2 diacylglycerol transport via flipping (periplasm to cytoplasm, n-C18:1), no gene assigned. MetaNetX MNXR94681.
- 2,5-diketo-D-gluconate [periplasm] + H+ [periplasm] -> 2,5-diketo-D-gluconate [cytosol] + H+ [cytosol]. 2 5 diketo D gluconate transport via proton symport  reversible  periplasm, no gene assigned.
- 2-tetradec-7-enoyl-sn-glycerol 3-phosphate [periplasm] -> 2-tetradec-7-enoyl-sn-glycerol 3-phosphate [cytosol]. 2-Acyl-sn-glycero-3-phosphatidate (n-C14:1) transporter via facilitated diffusion (periplasm), no gene assigned. MetaNetX MNXR94745.
- 2-hexadec-9-enoyl-sn-glycerol 3-phosphate [periplasm] -> 2-hexadec-9-enoyl-sn-glycerol 3-phosphate [cytosol]. 2-Acyl-sn-glycero-3-phosphatidate (n-C16:1) transporter via facilitated diffusion (periplasm), no gene assigned. MetaNetX MNXR94747.
- 2-Acyl-sn-glycero-3-phosphoethanolamine (n-C12:0) [periplasm] -> 2-Acyl-sn-glycero-3-phosphoethanolamine (n-C12:0) [cytosol]. 2-Acyl-sn-glycero-3-phosphoethanolamine (n-C12:0) transporter via facilitated diffusion (periplasm), no gene assigned. MetaNetX MNXR94750.
- 2-Acyl-sn-glycero-3-phosphoethanolamine (n-C14:1) [periplasm] -> 2-Acyl-sn-glycero-3-phosphoethanolamine (n-C14:1) [cytosol]. 2-Acyl-sn-glycero-3-phosphoethanolamine (n-C14:1) transporter via facilitated diffusion (periplasm), no gene assigned. MetaNetX MNXR94752.
- 2-Acyl-sn-glycero-3-phosphoethanolamine (n-C16:1) [periplasm] -> 2-Acyl-sn-glycero-3-phosphoethanolamine (n-C16:1) [cytosol]. 2-Acyl-sn-glycero-3-phosphoethanolamine (n-C16:1) transporter via facilitated diffusion (periplasm), no gene assigned. MetaNetX MNXR94754.
- 4 Oxopentanoate [periplasm] + Sodium [periplasm] -> 4 Oxopentanoate [cytosol] + Sodium [cytosol]. 4 Oxopentanoate transport via Na symport, no gene assigned.
- Cis-Aconitate [periplasm] + Sodium [periplasm] -> Cis-Aconitate [cytosol] + Sodium [cytosol]. Citrate transport via sodium symport  periplasm, encoded by WP_055784738.1 and WP_055794102.1.
- Cis-Aconitate [periplasm] -> Cis-Aconitate [cytosol]. Cisaconitate transport periplasm, encoded by WP_055784738.1 and WP_055794102.1. MetaNetX MNXR95381.
- D-Alanyl-D-alanine [periplasm] + ATP [cytosol] + H2O [cytosol] -> ADP [cytosol] + D-Alanyl-D-alanine [cytosol] + H+ [cytosol] + Phosphate [cytosol]. D-alanyl-D-alanine (DalaDala) transport via ABC system (periplasm), encoded by (WP_055792838.1 and WP_082480967.1) or (WP_055786924.1 and WP_055789716.1 and WP_055792836.1) or (WP_055786924.1 and WP_055792836.1 and WP_082480967.1) or (WP_055786921.1 and WP_055786924.1 and WP_055792836.1 and WP_082480967.1) or (WP_055786921.1 and WP_055786924.1 and WP_055792836.1 and WP_055792838.1 and WP_082480967.1). MetaNetX MNXR95677.
- L-Alanine [periplasm] + ATP [cytosol] + H2O [cytosol] -> ADP [cytosol] + L-Alanine [cytosol] + H+ [cytosol] + Phosphate [cytosol]. L-alanine transport via ABC system (periplasm), encoded by WP_055787414.1 and WP_055787436.1 and WP_055787440.1 and WP_055787442.1 and WP_082480991.1. MetaNetX MNXR95703.
- Allantoin [periplasm] + H+ [periplasm] -> Allantoin [cytosol] + H+ [cytosol]. Allantoin transport in via proton symport (periplasm), encoded by WP_055790591.1. MetaNetX MNXR95770.
- L-Arginine [periplasm] + ATP [cytosol] + H2O [cytosol] -> ADP [cytosol] + L-Arginine [cytosol] + H+ [cytosol] + Phosphate [cytosol]. L-arginine transport via ABC system (periplasm) (EC 3.6.3.21), encoded by WP_055790809.1 or WP_230674052.1. Rhea 29879, 29880; MetaNetX MNXR95952.
- Arsenate [periplasm] + H+ [periplasm] -> Arsenate [cytosol] + H+ [cytosol]. Arsenate reversible transport via symport (periplasm), no gene assigned. MetaNetX MNXR96074.
- L-Aspartate [periplasm] + ATP [cytosol] + H2O [cytosol] -> ADP [cytosol] + L-Aspartate [cytosol] + H+ [cytosol] + Phosphate [cytosol]. L-aspartate transport via ABC system (periplasm) (EC 3.6.3.21), encoded by WP_230674052.1 or (WP_055790820.1 and WP_230674052.1) or (WP_055793280.1 and WP_055794070.1). Rhea 29039, 29040; MetaNetX MNXR96103.
- ATP [cytosol] + H2O [cytosol] + Bicarbonate [periplasm] -> ADP [cytosol] + H+ [cytosol] + Bicarbonate [cytosol] + Phosphate [cytosol]. Bicarbonate transport via ABC system (periplasm), encoded by WP_055786104.1. MetaNetX MNXR96227.
- Benzoate [periplasm] + H+ [periplasm] -> Benzoate [cytosol] + H+ [cytosol]. Benzoate transport in via proton symport (periplasm), encoded by WP_055789378.1. MetaNetX MNXR96371.
- Cadmium [cytosol] + H+ [periplasm] + Potassium [periplasm] -> Cadmium [periplasm] + H+ [cytosol] + Potassium [cytosol]. Cadmium (Cd+2) transport out via proton antiport (periplasm), encoded by WP_055785411.1. MetaNetX MNXR96498.
- ATP [cytosol] + Cys Gly [periplasm] + H2O [cytosol] -> ADP [cytosol] + Cys Gly [cytosol] + H+ [cytosol] + Phosphate [cytosol]. L-Cysteinylglycine (Cys-Gly) transport via ABC system (periplasm), encoded by (WP_055786924.1 and WP_055789716.1 and WP_055792836.1) or (WP_055786924.1 and WP_055792836.1 and WP_082480967.1) or (WP_055786921.1 and WP_055786924.1 and WP_055792836.1 and WP_082480967.1) or (WP_055786921.1 and WP_055786924.1 and WP_055792836.1 and WP_055792838.1 and WP_082480967.1). MetaNetX MNXR96656.
- Citrate [periplasm] + Sodium [periplasm] -> Citrate [cytosol] + Sodium [cytosol]. Citrate transport via sodium symport  periplasm, encoded by WP_055784738.1 and WP_055794102.1.
- Citrate [periplasm] + H+ [periplasm] -> Citrate [cytosol] + H+ [cytosol]. Citrate proton symport periplasm, encoded by WP_082480969.1. Rhea 32123, 32124; MetaNetX MNXR96746.
- Citrate [periplasm] -> Citrate [cytosol]. Citrate transport periplasm, encoded by WP_055784738.1 and WP_055794102.1. Rhea 33183, 33184; MetaNetX MNXR96756.
- Chloramphenicol [periplasm] -> Chloramphenicol [cytosol]. Chloramphenicol transport via diffusion  periplasm to cytosol, no gene assigned.
- CO2 [periplasm] <-> CO2 [cytosol]. CO2 transporter via diffusion (periplasm), spontaneous (no gene). MetaNetX MNXR96810.
- Co2+ [cytosol] + H+ [periplasm] + Potassium [periplasm] -> Co2+ [periplasm] + H+ [cytosol] + Potassium [cytosol]. Cobalt transport out via proton antiporter (periplasm), encoded by WP_055785411.1. MetaNetX MNXR96822.
- ATP [cytosol] + Copper [periplasm] + H2O [cytosol] -> ADP [cytosol] + Copper [cytosol] + H+ [cytosol] + Phosphate [cytosol]. Copper transport via ABC system (periplasm) (EC 3.6.3.4), encoded by WP_230672528.1. Rhea 10376, 10377; MetaNetX MNXR96952.
- Hydrogen cyanide [periplasm] + H+ [periplasm] -> Hydrogen cyanide [cytosol] + H+ [cytosol]. Cyanate transport via proton symport  periplasm, encoded by WP_055791715.1.
- Carbon monoxide [periplasm] <-> Carbon monoxide [cytosol]. Co transport via diffusion (periplasm to cytosol), spontaneous (no gene). MetaNetX MNXR96863.
- 1-deoxy-D-xylulose [periplasm] + H+ [periplasm] -> 1-deoxy-D-xylulose [cytosol] + H+ [cytosol]. 1-deoxy-d-xyluose transport, no gene assigned. MetaNetX MNXR97834.
- ATP [cytosol] + Coenzyme A [cytosol] + H+ [periplasm] + Pentanoate [periplasm] -> AMP [cytosol] + H+ [cytosol] + Diphosphate [cytosol] + Pentanoyl-CoA [cytosol]. Fatty-acid--CoA ligase (pentanoate / valerate transport via vectoral Co-A coupling), encoded by WP_055787932.1. MetaNetX MNXR99203.
- Formaldehyde [periplasm] <-> Formaldehyde [cytosol]. Formaldehyde transport via diffusion (periplasm), spontaneous (no gene). MetaNetX MNXR99238.
- Fe2+ [periplasm] + GTP [cytosol] + H2O [cytosol] -> Fe2+ [cytosol] + GDP [cytosol] + H+ [cytosol] + Phosphate [cytosol]. Iron (II) transport via ABC system (GTP) (periplasm), encoded by WP_055788369.1 or WP_055792880.1. MetaNetX MNXR99502.
- Iron (Fe3+) [periplasm] + GTP [cytosol] + H2O [cytosol] -> Iron (Fe3+) [cytosol] + GDP [cytosol] + H+ [cytosol] + Phosphate [cytosol]. Iron (III) transport via ABC system (GTP) (periplasm), encoded by WP_055792880.1. MetaNetX MNXR99513.
- ATP [cytosol] + Enterochelin [cytosol] + H2O [cytosol] -> ADP [cytosol] + Enterochelin [periplasm] + H+ [cytosol] + Phosphate [cytosol]. Enterochelin transport2 via ABC system periplasm, encoded by WP_055787528.1. MetaNetX MNXR99542.
- Enterochelin [cytosol] + H+ [periplasm] -> Enterochelin [periplasm] + H+ [cytosol]. Enterochelin transport (secretion), encoded by WP_082480968.1. Rhea 29435, 29436; MetaNetX MNXR99550.
- Formamide [cytosol] <-> Formamide [periplasm]. Formamide transport, no gene assigned. MetaNetX MNXR99611.
- D-Fructose [periplasm] + Phosphoenolpyruvate [cytosol] -> D-Fructose 1-phosphate [cytosol] + Pyruvate [cytosol]. D-fructose transport via PEP:Pyr PTS (periplasm), encoded by WP_082481017.1 or (WP_055788953.1 and WP_082481017.1). MetaNetX MNXR99661.
- ATP [cytosol] + Sn-Glycero-3-phosphocholine [periplasm] + H2O [cytosol] -> ADP [cytosol] + Sn-Glycero-3-phosphocholine [cytosol] + H+ [cytosol] + Phosphate [cytosol]. Sn-glycerol-3-phosphocholine transport via ABC system (periplasm), encoded by WP_235577274.1 or (WP_055789512.1 and WP_235577274.1). MetaNetX MNXR99873.
- ATP [cytosol] + Sn-Glycero-3-phosphoethanolamine [periplasm] + H2O [cytosol] -> ADP [cytosol] + Sn-Glycero-3-phosphoethanolamine [cytosol] + H+ [cytosol] + Phosphate [cytosol]. Sn-glycerol-3-phosphoethanolamine transport via ABC system (periplasm), encoded by WP_235577274.1 or (WP_055789512.1 and WP_235577274.1). MetaNetX MNXR99883.
- ATP [cytosol] + Glycerophosphoglycerol [periplasm] + H2O [cytosol] -> ADP [cytosol] + Glycerophosphoglycerol [cytosol] + H+ [cytosol] + Phosphate [cytosol]. Sn-glycerol-3-phosphoglycerol transport via ABC system (periplasm), encoded by WP_235577274.1 or (WP_055789512.1 and WP_235577274.1). MetaNetX MNXR99885.
- ATP [cytosol] + D-Galactose [periplasm] + H2O [cytosol] -> ADP [cytosol] + D-Galactose [cytosol] + H+ [cytosol] + Phosphate [cytosol]. D-galactose transport via ABC system (periplasm) (EC 3.6.3.17), encoded by WP_055789692.1 or WP_055794581.1 or (WP_055785612.1 and WP_055785615.1 and WP_055785623.1) or (WP_055784729.1 and WP_055785612.1 and WP_055785615.1 and WP_055785620.1) or (WP_055785612.1 and WP_055785615.1 and WP_055785620.1 and WP_055785623.1). MetaNetX MNXR100023.
- D-Gluconate [periplasm] + H+ [periplasm] -> D-Gluconate [cytosol] + H+ [cytosol]. D-gluconate transport via proton symport, reversible (periplasm), encoded by WP_055790934.1 or WP_055790989.1 or WP_055794848.1. Rhea 28831, 28832; MetaNetX MNXR100209.
- ATP [cytosol] + D-Glucose [periplasm] + H2O [cytosol] -> ADP [cytosol] + D-Glucose [cytosol] + H+ [cytosol] + Phosphate [cytosol]. D-glucose transport via ABC system (periplasm) (EC 3.6.3.17), encoded by WP_055789692.1 or WP_055794581.1 or (WP_055793744.1 and WP_055793749.1). MetaNetX MNXR100236.
- D-Glucose [periplasm] + H+ [periplasm] -> D-Glucose [cytosol] + H+ [cytosol]. D-glucose transport in via proton symport (periplasm), encoded by WP_055792557.1. MetaNetX MNXR100238.
- ATP [cytosol] + L-Glutamine [periplasm] + H2O [cytosol] -> ADP [cytosol] + L-Glutamine [cytosol] + H+ [cytosol] + Phosphate [cytosol]. L-glutamine transport via ABC system (periplasm) (EC 3.6.3.21), encoded by WP_055790824.1 or WP_055790873.1 or WP_055793601.1. Rhea 29895, 29896; MetaNetX MNXR100258.
- 4-Aminobutanoate [cytosol] + L-Glutamate [periplasm] <-> 4-Aminobutanoate [periplasm] + L-Glutamate [cytosol]. 4-aminobutyrate/glutamate antiport (periplasm), no gene assigned. Rhea 28919, 28920; MetaNetX MNXR100276.
- ATP [cytosol] + L-Glutamate [periplasm] + H2O [cytosol] -> ADP [cytosol] + L-Glutamate [cytosol] + H+ [cytosol] + Phosphate [cytosol]. L-glutamate transport via ABC system (periplasm) (EC 3.6.3.21), encoded by WP_230674052.1 or (WP_055790820.1 and WP_230674052.1) or (WP_055793280.1 and WP_055794070.1). Rhea 29035, 29036; MetaNetX MNXR100299.
- ATP [cytosol] + Glycerol 3-phosphate [periplasm] + H2O [cytosol] -> ADP [cytosol] + Glycerol 3-phosphate [cytosol] + H+ [cytosol] + Phosphate [cytosol]. Sn-Glycerol 3-phosphate transport via ABC system (periplasm) (EC 3.6.3.20), encoded by WP_235577274.1 or (WP_055789512.1 and WP_235577274.1). Rhea 21668, 21669; MetaNetX MNXR100320.
- Glycerol [cytosol] <-> Glycerol [periplasm]. Glycerol transport via channel (periplasm), encoded by WP_200930997.1 (can also be spontaneous). Rhea 29675, 29676; MetaNetX MNXR100343.
- H2O [periplasm] <-> H2O [cytosol]. H2O transport via diffusion (periplasm), encoded by WP_082480894.1 or WP_082481757.1 (can also be spontaneous). Rhea 29667, 29668; MetaNetX MNXR98641.
- 3 Hydroxy 4 acetylthiobutanoic acid [periplasm] <-> 3 Hydroxy 4 acetylthiobutanoic acid [cytosol]. S 3 Hydroxyacetylthio acid transport diffusion C40   periplasm, no gene assigned.
- ATP [cytosol] + H2O [cytosol] + L-Histidine [periplasm] -> ADP [cytosol] + H+ [cytosol] + L-Histidine [cytosol] + Phosphate [cytosol]. L-histidine transport via ABC system (periplasm) (EC 3.6.3.21), encoded by WP_230674052.1 or (WP_055787414.1 and WP_055787436.1 and WP_055787440.1 and WP_055787442.1 and WP_082480991.1). Rhea 29891, 29892; MetaNetX MNXR100644.
- ATP [cytosol] + H2O [cytosol] + Potassium [periplasm] -> ADP [cytosol] + H+ [periplasm] + Potassium [cytosol] + Phosphate [cytosol]. H+/K+ gastric/non-gastric P-ATPase and ABC ATPase (periplasm) (EC 3.6.3.10, 3.6.3.12), encoded by WP_055794002.1. Rhea 16777, 16778; MetaNetX MNXR100657.
- H+ [periplasm] + L-Homoserine [cytosol] -> H+ [cytosol] + L-Homoserine [periplasm]. L-homoserineserine efflux via proton symport, encoded by WP_055786645.1 or WP_200930964.1. Rhea 29003, 29004; MetaNetX MNXR100676.
- Isocitrate [periplasm] + Sodium [periplasm] -> Isocitrate [cytosol] + Sodium [cytosol]. Citrate transport via sodium symport  periplasm, encoded by WP_055784738.1 and WP_055794102.1.
- H+ [periplasm] + Isocitrate [periplasm] -> H+ [cytosol] + Isocitrate [cytosol]. Isocitrate transport in via proton symport, encoded by WP_082480969.1. MetaNetX MNXR100787.
- Isocitrate [periplasm] -> Isocitrate [cytosol]. Isocitrate transport periplasm, encoded by WP_055784738.1 and WP_055794102.1. MetaNetX MNXR100788.
- ATP [cytosol] + H2O [cytosol] + Isethionic acid [periplasm] -> ADP [cytosol] + H+ [cytosol] + Isethionic acid [cytosol] + Phosphate [cytosol]. Isethionate transport via ABC system (periplasm), encoded by WP_055786107.1 or WP_055794142.1 or WP_235577276.1 or (WP_055786107.1 and WP_055792717.1) or (WP_055786107.1 and WP_235577185.1) or (WP_055794142.1 and WP_235577276.1) or (WP_055794140.1 and WP_055794142.1 and WP_235577276.1). MetaNetX MNXR100880.
- H+ [periplasm] + Lactose [cytosol] -> H+ [cytosol] + Lactose [periplasm]. Lactose transport via proton aniport (periplasm), encoded by WP_055785477.1 or WP_055787564.1. Rhea 28863, 28864; MetaNetX MNXR101026.
- ATP [cytosol] + H2O [cytosol] + L-Leucine [periplasm] -> ADP [cytosol] + H+ [cytosol] + L-Leucine [cytosol] + Phosphate [cytosol]. L-leucine transport via ABC system (periplasm), encoded by WP_230674052.1 or (WP_055787414.1 and WP_055787436.1 and WP_055787440.1 and WP_055787442.1 and WP_082480991.1). Rhea 29807, 29808; MetaNetX MNXR101054.
- ATP [cytosol] + H2O [cytosol] + L-Lysine [periplasm] -> ADP [cytosol] + H+ [cytosol] + L-Lysine [cytosol] + Phosphate [cytosol]. L-lysine transport via ABC system (periplasm) (EC 3.6.3.21), encoded by WP_055790809.1 or WP_055790823.1 or WP_230674052.1. Rhea 29887, 29888; MetaNetX MNXR101265.
- ATP [cytosol] + H2O [cytosol] + Maltohexaose [periplasm] -> ADP [cytosol] + H+ [cytosol] + Maltohexaose [cytosol] + Phosphate [cytosol]. Maltohexaose transport via ABC system (periplasm), encoded by WP_055785974.1 or (WP_055785974.1 and WP_055790008.1). MetaNetX MNXR101353.
- ATP [cytosol] + H2O [cytosol] + Maltose [periplasm] -> ADP [cytosol] + H+ [cytosol] + Maltose [cytosol] + Phosphate [cytosol]. Maltose transport via ABC system (periplasm) (EC 3.6.3.19), encoded by WP_055785974.1 or (WP_055785974.1 and WP_055790008.1). Rhea 22132, 22133; MetaNetX MNXR101362.
- 5-Methylcytosine [periplasm] + H+ [periplasm] -> 5-Methylcytosine [cytosol] + H+ [cytosol]. Cytosine transport in via proton symport  periplasm, no gene assigned.
- H+ [periplasm] + Melibiose [cytosol] -> H+ [cytosol] + Melibiose [periplasm]. Melibiose transport in via antiport (periplasm), encoded by WP_055785477.1 or WP_055787564.1. MetaNetX MNXR138588.
- Methanol [periplasm] <-> Methanol [cytosol]. Methanol reversible transport via diffusion (periplasm), spontaneous (no gene). Rhea 34871, 34872; MetaNetX MNXR101464.
- ATP [cytosol] + H2O [cytosol] + L-Methionine [periplasm] -> ADP [cytosol] + H+ [cytosol] + L-Methionine [cytosol] + Phosphate [cytosol]. L-methionine transport via ABC system (periplasm), encoded by WP_055785837.1 or WP_230674052.1 or (WP_055785837.1 and WP_055785854.1) or (WP_055785837.1 and WP_055785857.1). Rhea 29779, 29780; MetaNetX MNXR101489.
- D-Mannitol [periplasm] + Phosphoenolpyruvate [cytosol] -> D-Mannitol 1-phosphate [cytosol] + Pyruvate [cytosol]. Mannitol transport via PEP:Pyr PTS (periplasm), encoded by WP_055787142.1. MetaNetX MNXR101677.
- H+ [periplasm] + Potassium [periplasm] + Nickel [cytosol] -> H+ [cytosol] + Potassium [cytosol] + Nickel [periplasm]. Nickel transport out via antiport (periplasm), encoded by WP_055785411.1. MetaNetX MNXR101957.
- NMN [periplasm] -> NMN [cytosol]. NMN permease (periplasm), encoded by WP_082481449.1. Rhea 28482, 28483; MetaNetX MNXR101972.
- ATP [cytosol] + H2O [cytosol] + Nitrate [periplasm] -> ADP [cytosol] + H+ [cytosol] + Nitrate [cytosol] + Phosphate [cytosol]. Nitrate transport via ABC system (periplasm) (EC 3.6.3.26), encoded by WP_055786104.1 or WP_055789413.1 or WP_055794142.1 or (WP_055786104.1 and WP_055786111.1). Rhea 13181, 13182; MetaNetX MNXR101991.
- ATP [cytosol] + H2O [cytosol] + Ornithine [periplasm] -> ADP [cytosol] + H+ [cytosol] + Ornithine [cytosol] + Phosphate [cytosol]. Ornithine transport via ABC system (periplasm) (EC 3.6.3.21), encoded by WP_055790809.1 or WP_055790823.1. Rhea 29883, 29884; MetaNetX MNXR102222.
- ATP [cytosol] + H2O [cytosol] + 1,2-didodecanoyl-sn-glycerol 3-phosphate [cytosol] -> ADP [cytosol] + H+ [cytosol] + 1,2-didodecanoyl-sn-glycerol 3-phosphate [periplasm] + Phosphate [cytosol]. Phosphatidate transport via ABC system (n-C12:0, periplasm), encoded by WP_055784932.1 or WP_055786152.1 or WP_230673125.1. MetaNetX MNXR102304.
- ATP [cytosol] + H2O [cytosol] + 1,2-ditetradecanoyl-sn-glycerol 3-phosphate [cytosol] -> ADP [cytosol] + H+ [cytosol] + 1,2-ditetradecanoyl-sn-glycerol 3-phosphate [periplasm] + Phosphate [cytosol]. Phosphatidate transport via ABC system (n-C14:0, periplasm), encoded by WP_055784932.1 or WP_230673125.1. MetaNetX MNXR102305.